Desulfovibrio_1 (cgj-tang/MAMBO_MCMC_run): Cysteine and methionine metabolism
Organism: Nitratidesulfovibrio vulgaris DP4
14 reactions and 15 genes.
The model file names no subsystems; reactions are grouped by the subsystem or pathway that their identifiers have in BiGG, VMH, KEGG or MetaCyc, so a group may be only a fragment of its pathway.

1. acetyl CoA L serine O acetyltransferase (rxn00423_c0), EC 2.3.1.30
   Acetyl-CoA + L-Serine -> CoA + O-Acetyl-L-serine  (cytosol_0)
   Genes: fig|391774.8.peg.2528

2. O3 acetyl L serine hydrogen sulfide 2 amino 2 carboxyethyltransferase (rxn00649_c0), EC 2.5.1.47, 2.5.1.65
   H2S + O-Acetyl-L-serine -> Acetate + L-Cysteine  (cytosol_0)
   Genes: fig|391774.8.peg.2527

3. L Cysteine hydrogen sulfide lyase deaminating pyruvate forming (rxn00566_c0), EC 4.1.99.1, 4.4.1.1, 4.4.1.28
   H2O + L-Cysteine -> NH3 + Pyruvate + H+ + H2S  (cytosol_0)
   Genes: fig|391774.8.peg.3008

4. 3-Mercaptopyruvate:cyanide sulfurtransferase (rxn02229_c0), EC 2.8.1.2
   Sulfite + Mercaptopyruvate <-> Pyruvate + H2S2O3  (cytosol_0)
   Genes: fig|391774.8.peg.874

5. 3-sulfolactate bisulfite-lyase (rxn07449_c0), EC 4.4.1.24
   3-Sulfolactate <-> Pyruvate + Sulfite  (cytosol_0)
   Genes: fig|391774.8.peg.2917

6. 5-Methylthio-5-deoxy-D-ribose-1-phosphate ketol-isomerase (rxn03057_c0), EC 5.3.1.23
   methylthioribose-1-phosphate <-> methylthioribulose-1-phosphate  (cytosol_0)
   Genes: fig|391774.8.peg.3093

7. Acetyl-CoA:L-homoserine O-acetyltransferase (rxn01303_c0), EC 2.3.1.31
   Acetyl-CoA + L-Homoserine -> CoA + O-Acetyl-L-homoserine  (cytosol_0)
   Genes: fig|391774.8.peg.2380

8. 3-Mercaptolactate:NAD+ oxidoreductase (rxn02228_c0), EC 1.1.1.27
   NAD + 3-Mercaptolactate <-> NADH + H+ + Mercaptopyruvate  (cytosol_0)
   Genes: fig|391774.8.peg.2583

9. S-Adenosyl-L-homocysteine hydrolase (rxn00141_c0), EC 3.3.1.1
   H2O + S-Adenosyl-homocysteine <-> Homocysteine + Adenosine  (cytosol_0)
   Genes: (fig|391774.8.peg.2578) or (fig|391774.8.peg.326)

10. 5 Methyltetrahydropteroyltri L glutamate L homocysteine S methyltransferase (rxn03052_c0), EC 2.1.1.14
   Homocysteine + 5-Methyltetrahydropteroyltri-L-glutamate <-> L-Methionine + Tetrahydropteroyltri-L-glutamate  (cytosol_0)
   Genes: fig|391774.8.peg.184

11. ATP L methionine S adenosyltransferase (rxn00126_c0), EC 2.5.1.6
   H2O + ATP + L-Methionine -> Phosphate + PPi + S-Adenosyl-L-methionine + H+  (cytosol_0)
   Genes: fig|391774.8.peg.977

12. L-methionine:oxidized-thioredoxin S-oxidoreductase (rxn06077_c0), EC 1.8.4.13, 1.8.4.14
   H2O + L-Methionine + trdox <-> L-Methionine S-oxide + trdrd  (cytosol_0)
   Genes: fig|391774.8.peg.1385

13. L methionine methanethiol lyase deaminating2 oxobutanoate forming (rxn00456_c0), EC 4.4.1.11
   H2O + L-Methionine <-> NH3 + 2-Oxobutyrate + MTTL  (cytosol_0)
   Genes: fig|391774.8.peg.784

14. 5-Methyltetrahydrofolate:L-homocysteine S-methyltransferase (rxn00693_c0), EC 2.1.1.13
   Homocysteine + 5-Methyltetrahydrofolate <-> L-Methionine + Tetrahydrofolate  (cytosol_0)
   Genes: fig|391774.8.peg.1754